A KEGG organism pathway
Organism: Cellvibrio sp. KY-YJ-3 (Prokaryotes > Bacteria > other Gammaproteobacteria > Cellvibrio)
Projected from a reference pathway through KEGG orthologs, so not all of it need apply to this organism.

[Reactions]
- O-Phospho-L-serine => N-[(2S)-2-Amino-2-carboxyethyl]-L-glutamate. O-Phospho-L-serine + L-Glutamate <=> N-[(2S)-2-Amino-2-carboxyethyl]-L-glutamate + Orthophosphate (R11705, EC 2.5.1.140). Catalysed by N-(2-amino-2-carboxyethyl)-L-glutamate synthase: sbnA (D0B88_14045).
- N-[(2S)-2-Amino-2-carboxyethyl]-L-glutamate => L-2,3-Diaminopropanoate. N-[(2S)-2-Amino-2-carboxyethyl]-L-glutamate + NAD+ + H2O <=> 2-Oxoglutarate + L-2,3-Diaminopropanoate + NADH + H+ (R11655, EC 1.5.1.51). Catalysed by N-[(2S)-2-amino-2-carboxyethyl]-L-glutamate dehydrogenase: sbnB (D0B88_14055).
- 2-[(2-Aminoethylcarbamoyl)methyl]-2-hydroxybutanedioate => 2-[(L-Alanin-3-ylcarbamoyl)methyl]-3-(2-aminoethylcarbamoyl)-2-hydroxypropanoate. ATP + 2-[(2-Aminoethylcarbamoyl)methyl]-2-hydroxybutanedioate + L-2,3-Diaminopropanoate <=> AMP + Diphosphate + 2-[(L-Alanin-3-ylcarbamoyl)methyl]-3-(2-aminoethylcarbamoyl)-2-hydroxypropanoate (R12311, EC 6.3.2.55). Catalysed by 2-[(L-alanin-3-ylcarbamoyl)methyl]-3-(2-aminoethylcarbamoyl)-2-hydroxypropanoate/diaminobutyryl-citryl-ethanolamine synthase: D0B88_14035.
- 2-[(L-Alanin-3-ylcarbamoyl)methyl]-3-(2-aminoethylcarbamoyl)-2-hydroxypropanoate => Staphyloferrin B. ATP + 2-[(L-Alanin-3-ylcarbamoyl)methyl]-3-(2-aminoethylcarbamoyl)-2-hydroxypropanoate + 2-Oxoglutarate <=> AMP + Diphosphate + Staphyloferrin B (R12312, EC 6.3.2.56). Catalysed by staphyloferrin B/achromobactin synthase: D0B88_14040.

The pathway described above: Biosynthesis of various other secondary metabolites - Cellvibrio sp. KY-YJ-3
KEGG pathway cek00997
Class: Metabolism > Biosynthesis of other secondary metabolites
